A KEGG organism pathway
Organism: Enterococcus lactis (Prokaryotes > Bacteria > Bacilli > Enterococcus) (part 3 of 4)
Projected from a reference pathway through KEGG orthologs, so not all of it need apply to this organism.

Further reactions:
- Prephenate <=> Phenylpyruvate. Prephenate <=> Phenylpyruvate + H2O + CO2 (R01373, EC 4.2.1.51). Catalysed by prephenate dehydratase: pheA (I4Q40_05685).
- Prephenate <=> 3-(4-Hydroxyphenyl)pyruvate. Prephenate + NAD+ <=> 3-(4-Hydroxyphenyl)pyruvate + CO2 + NADH + H+ (R01728, EC 1.3.1.12). Catalysed by prephenate dehydrogenase: I4Q40_05670.
- Pectin <=> Pectate. Pectin + n H2O <=> n Methanol + Pectate (R02362, EC 3.1.1.11). Catalysed by pectinesterase: I4Q40_11810.
- Phosphatidate <=> CDP-diacylglycerol. CTP + Phosphatidate <=> Diphosphate + CDP-diacylglycerol (R01799, EC 2.7.7.41). Catalysed by phosphatidate cytidylyltransferase: I4Q40_05200.
- Dihydrolipoylprotein <=> Enzyme N6-(dihydrolipoyl)lysine. Dihydrolipoylprotein + Lipoyl-carrier protein E2 <=> Glycine cleavage system H + Enzyme N6-(dihydrolipoyl)lysine (R12432, EC 2.3.1.204). Catalysed by lipoyl-[GcvH]:protein N-lipoyltransferase: I4Q40_03840.
- L-Arogenate <=> L-Phenylalanine. L-Arogenate <=> L-Phenylalanine + H2O + CO2 (R00691, EC 4.2.1.51). Catalysed by prephenate dehydratase: pheA.
- D-Glucose 1-phosphate <=> D-Glucose 6-phosphate (R08639, EC 5.4.2.2). Catalysed by phosphoglucomutase: I4Q40_04310.
- D-Ribose 5-phosphate <=> 5-Phospho-alpha-D-ribose 1-diphosphate. ATP + D-Ribose 5-phosphate <=> AMP + 5-Phospho-alpha-D-ribose 1-diphosphate (R01049, EC 2.7.6.1). Catalysed by ribose-phosphate pyrophosphokinase: I4Q40_02790, I4Q40_12400.
- 2-Oxoadipate <=> Glutaryl-CoA. 2-Oxoadipate + CoA + NAD+ <=> Glutaryl-CoA + CO2 + NADH + H+ (R01933, EC 1.2.1.-). Catalysed by dihydrolipoyl dehydrogenase: lpdA.
- Malonyl-[acyl-carrier protein] + Hexadecanoyl-[acp] <=> 3-Oxostearoyl-[acp]. Hexadecanoyl-[acp] + Malonyl-[acyl-carrier protein] <=> 3-Oxostearoyl-[acp] + Acyl-carrier protein + CO2 (R07762, EC 2.3.1.179). Catalysed by 3-oxoacyl-[acyl-carrier-protein] synthase II: fabF.
- 3-Oxostearoyl-[acp] <=> (3R)-3-Hydroxyoctadecanoyl-[acyl-carrier protein]. 3-Oxostearoyl-[acp] + NADPH + H+ <=> (3R)-3-Hydroxyoctadecanoyl-[acyl-carrier protein] + NADP+ (R07763, EC 1.1.1.100). Catalysed by 3-oxoacyl-[acyl-carrier protein] reductase: I4Q40_00715, fabG.
- (3R)-3-Hydroxyoctadecanoyl-[acyl-carrier protein] <=> (2E)-Octadecenoyl-[acp]. (3R)-3-Hydroxyoctadecanoyl-[acyl-carrier protein] <=> (2E)-Octadecenoyl-[acp] + H2O (R07764, EC 2.3.1.-, 4.2.1.-). Catalysed by 3-hydroxyacyl-[acyl-carrier-protein] dehydratase: fabZ.
- (2E)-Octadecenoyl-[acp] <=> Octadecanoyl-[acyl-carrier protein]. (2E)-Octadecenoyl-[acp] + NADH + H+ <=> Octadecanoyl-[acyl-carrier protein] + NAD+ (R07765, EC 1.3.1.9). Catalysed by enoyl-[acyl-carrier protein] reductase I: fabI.
- Octanoic acid <=> [Lipoyl-carrier protein E2]-N6-octanoyl-L-lysine. ATP + Octanoic acid + Lipoyl-carrier protein E2 <=> [Lipoyl-carrier protein E2]-N6-octanoyl-L-lysine + AMP + Diphosphate (R12429, EC 6.3.1.20). Catalysed by lipoate---protein ligase: I4Q40_09995.
- Retinol <=> Retinal. Retinol + NAD+ <=> Retinal + NADH + H+ (R02124, EC 1.1.1.1). Catalysed by S-(hydroxymethyl)glutathione dehydrogenase / alcohol dehydrogenase: I4Q40_01755.
- CoA <=> Acyl-carrier protein. CoA + Apo-[acyl-carrier protein] <=> Adenosine 3',5'-bisphosphate + Acyl-carrier protein (R01625, EC 2.7.8.7). Catalysed by holo-[acyl-carrier protein] synthase: I4Q40_00980.
- Propanoyl-CoA <=> Propanoyl phosphate. Propanoyl-CoA + Orthophosphate <=> Propanoyl phosphate + CoA (R00921, EC 2.3.1.8). Catalysed by phosphate acetyltransferase: pta.
- L-Glutamate <=> L-Glutamine. L-Glutamine + H2O <=> L-Glutamate + Ammonia (R00256, EC 3.5.1.2, 6.3.5.5). Catalysed by glutaminase: glsA (I4Q40_07270); carbamoyl-phosphate synthase large subunit: carB; carbamoyl-phosphate synthase small subunit: carA; phosphoribosylformylglycinamidine synthase subunit PurQ / glutaminase: purQ.
- L-Glutamate <=> D-Glutamate (R00260, EC 5.1.1.3). Catalysed by glutamate racemase: racE (I4Q40_06380).
- Pyridoxine <=> Pyridoxine phosphate. ATP + Pyridoxine <=> ADP + Pyridoxine phosphate (R01909, EC 2.7.1.35). Catalysed by pyridoxine kinase: I4Q40_06985.
- Glycine <=> L-2-Amino-3-oxobutanoic acid. Acetyl-CoA + Glycine <=> CoA + L-2-Amino-3-oxobutanoic acid (R00371, EC 2.3.1.29). Catalysed by glycine C-acetyltransferase: I4Q40_06585.
- Ammonia <=> Carbamoyl phosphate. ATP + Ammonia + HCO3- <=> ADP + Carbamoyl phosphate + H2O (R00150, EC 2.7.2.2). Catalysed by carbamate kinase: arcC (I4Q40_05150), arcC (I4Q40_10415).
- L-Aspartate <=> D-Aspartate (R00491, EC 5.1.1.13). Catalysed by aspartate racemase: I4Q40_05430.
- Acetaldehyde <=> Phosphonoacetaldehyde. Phosphonoacetaldehyde + H2O <=> Acetaldehyde + Orthophosphate (R00747, EC 3.11.1.1). Catalysed by phosphonoacetaldehyde hydrolase: I4Q40_05160.
- Pyruvate <=> Acetyl phosphate. Pyruvate + Orthophosphate + Oxygen <=> Acetyl phosphate + Hydrogen peroxide + CO2 (R00207, EC 1.2.3.3). Catalysed by pyruvate oxidase: spxB (I4Q40_00085).
- Acetyl phosphate <=> Acetate. Acetyl phosphate + H2O <=> Acetate + Orthophosphate (R00317, EC 3.6.1.7). Catalysed by acylphosphatase: I4Q40_04460.
- Pyruvate <=> Acetyl-CoA. Acetyl-CoA + Formate <=> CoA + Pyruvate (R00212, EC 2.3.1.54). Catalysed by formate C-acetyltransferase: pflB (I4Q40_08105).
- Pyruvate <=> (S)-Lactate. (S)-Lactate + NAD+ <=> Pyruvate + NADH + H+ (R00703, EC 1.1.1.27). Catalysed by L-lactate dehydrogenase: I4Q40_06840, I4Q40_12275.
- Pyruvate <=> L-Cysteine. L-Cysteine + H2O <=> Hydrogen sulfide + Pyruvate + Ammonia (R00782, EC 4.4.1.13). Catalysed by cysteine-S-conjugate beta-lyase: I4Q40_02445; cysteine-S-conjugate beta-lyase: I4Q40_08690, I4Q40_10470.
- L-Cystine <=> Thiocysteine. L-Cystine + H2O <=> Pyruvate + Ammonia + Thiocysteine (R02408, EC 4.4.1.13). Catalysed by cysteine-S-conjugate beta-lyase: I4Q40_02445; cysteine-S-conjugate beta-lyase: I4Q40_08690, I4Q40_10470.
- D-Alanine <=> D-Alanyl-D-alanine. ATP + 2 D-Alanine <=> ADP + Orthophosphate + D-Alanyl-D-alanine (R01150, EC 6.3.2.4). Catalysed by D-alanine-D-alanine ligase: I4Q40_00965.
- D-Alanine <=> O-D-Alanyl-poly(ribitol phosphate). ATP + D-Alanine + Poly(ribitol phosphate) <=> AMP + Diphosphate + O-D-Alanyl-poly(ribitol phosphate) (R02718, EC 6.1.1.13). Catalysed by D-alanine--poly(phosphoribitol) ligase subunit 1: dltA (I4Q40_10030); D-alanine--poly(phosphoribitol) ligase subunit 2: dltC (I4Q40_10020).
- L-Cysteine + [Enzyme]-cysteine <=> [Enzyme]-S-sulfanylcysteine. [Enzyme]-cysteine + L-Cysteine <=> [Enzyme]-S-sulfanylcysteine + L-Alanine (R07460, EC 2.8.1.7). Catalysed by cysteine desulfurase: I4Q40_02795, I4Q40_10320.
- Phosphoenolpyruvate <=> Pyruvate. Nucleoside triphosphate + Pyruvate <=> NDP + Phosphoenolpyruvate (R02320, EC 2.7.1.40). Catalysed by pyruvate kinase: pyk.
- 2-Oxoglutarate <=> Succinyl-CoA. 2-Oxoglutarate + CoA + NAD+ <=> Succinyl-CoA + CO2 + NADH + H+ (R08549, EC 1.2.1.105). Catalysed by dihydrolipoyl dehydrogenase: lpdA.
- D-Glutamate <=> D-Glutamine. D-Glutamine + H2O <=> D-Glutamate + Ammonia (R01579, EC 3.5.1.2). Catalysed by glutaminase: glsA; phosphoribosylformylglycinamidine synthase subunit PurQ / glutaminase: purQ.
- (S)-Malate <=> (S)-Lactate. (S)-Malate <=> (S)-Lactate + CO2 (R11074, EC 4.1.1.101). Catalysed by malolactic enzyme: I4Q40_03635.
- 2-Hydroxy-6-oxoocta-2,4,7-trienoate <=> 3-Vinylcatechol. 3-Vinylcatechol + Oxygen <=> 2-Hydroxy-6-oxoocta-2,4,7-trienoate (R05404, EC 1.13.11.2). Catalysed by catechol 2,3-dioxygenase: I4Q40_10990.
- (S)-3-Hydroxyisobutyrate <=> (S)-Methylmalonate semialdehyde. (S)-3-Hydroxyisobutyrate + NAD+ <=> (S)-Methylmalonate semialdehyde + NADH + H+ (R05066, EC 1.1.1.31). Catalysed by 3-hydroxyisobutyrate dehydrogenase: I4Q40_09025.
- 2-Phenylacetamide <=> Phenylacetic acid. 2-Phenylacetamide + H2O <=> Phenylacetic acid + Ammonia (R02540, EC 3.5.1.4). Catalysed by amidase: I4Q40_07105.
- Mandelonitrile <=> Prunasin. Prunasin + H2O <=> Mandelonitrile + D-Glucose (R02558, EC 3.2.1.21). Catalysed by beta-glucosidase: I4Q40_03175.
- Prunasin <=> Amygdalin. Prunasin + D-Glucose <=> Amygdalin + H2O (R02985, EC 3.2.1.21). Catalysed by beta-glucosidase: I4Q40_03175.
- Isoquercitrin <=> Rutin. Rutin + H2O <=> Isoquercitrin + beta-L-Rhamnose (R13063, EC 3.2.1.40). Catalysed by alpha-L-rhamnosidase: I4Q40_06870.
- Quercetin <=> Isoquercitrin. Isoquercitrin + H2O <=> Quercetin + beta-D-Glucose (R13065, EC 3.2.1.21). Catalysed by beta-glucosidase: I4Q40_03175.
- Glycerone phosphate <=> Methylglyoxal. Glycerone phosphate <=> Methylglyoxal + Orthophosphate (R01016, EC 4.2.3.3). Catalysed by methylglyoxal synthase: mgsA (I4Q40_10700).
- GTP <=> Guanosine 3'-diphosphate 5'-triphosphate. ATP + GTP <=> AMP + Guanosine 3'-diphosphate 5'-triphosphate (R00429, EC 2.7.6.5). Catalysed by GTP diphosphokinase / guanosine-3',5'-bis(diphosphate) 3'-diphosphatase: I4Q40_11625; GTP pyrophosphokinase: I4Q40_11520.
- Guanosine 3',5'-bis(diphosphate) <=> GDP. Guanosine 3',5'-bis(diphosphate) + H2O <=> GDP + Diphosphate (R00336, EC 3.1.7.2). Catalysed by GTP diphosphokinase / guanosine-3',5'-bis(diphosphate) 3'-diphosphatase: I4Q40_11625.
- GDP <=> GTP. GTP + Pyruvate <=> GDP + Phosphoenolpyruvate (R00430, EC 2.7.1.40). Catalysed by pyruvate kinase: pyk.
- GTP <=> 3',5'-Cyclic GMP. GTP <=> 3',5'-Cyclic GMP + Diphosphate (R00434, EC 4.6.1.1). Catalysed by adenylate cyclase: I4Q40_06215.
- Guanine <=> GMP. GMP + Diphosphate <=> Guanine + 5-Phospho-alpha-D-ribose 1-diphosphate (R01229, EC 2.4.2.22, 2.4.2.8). Catalysed by hypoxanthine phosphoribosyltransferase: hpt (I4Q40_12235); xanthine phosphoribosyltransferase: I4Q40_07875.
- Xanthine <=> Xanthosine 5'-phosphate. Xanthosine 5'-phosphate + Diphosphate <=> Xanthine + 5-Phospho-alpha-D-ribose 1-diphosphate (R02142, EC 2.4.2.22, 2.4.2.8). Catalysed by hypoxanthine phosphoribosyltransferase: hpt; xanthine phosphoribosyltransferase: I4Q40_07875.
- Xanthosine <=> Xanthine. Xanthosine + Orthophosphate <=> Xanthine + alpha-D-Ribose 1-phosphate (R02297, EC 2.4.2.1). Catalysed by purine-nucleoside phosphorylase: I4Q40_00270; purine-nucleoside phosphorylase: deoD.
- Deoxyguanosine <=> Guanine. Deoxyguanosine + Orthophosphate <=> Guanine + 2-Deoxy-D-ribose 1-phosphate (R01969, EC 2.4.2.1). Catalysed by purine-nucleoside phosphorylase: I4Q40_00270; purine-nucleoside phosphorylase: deoD.
- GTP <=> dGTP. GTP + Formate <=> dGTP + CO2 + H2O (R11633, EC 1.1.98.6). Catalysed by ribonucleoside-triphosphate reductase (formate): nrdD (I4Q40_10055).
- Dihydrofolate <=> Folate. Dihydrofolate + NAD+ <=> Folate + NADH + H+ (R02235, EC 1.5.1.3). Catalysed by dihydrofolate reductase: I4Q40_05025, I4Q40_08225.
- Folate <=> Tetrahydrofolate. Tetrahydrofolate + 2 NAD+ <=> Folate + 2 NADH + 2 H+ (R00937, EC 1.5.1.3). Catalysed by dihydrofolate reductase: I4Q40_05025, I4Q40_08225.
- Folinic acid <=> 5,10-Methenyltetrahydrofolate. ATP + Folinic acid + H+ <=> ADP + Orthophosphate + 5,10-Methenyltetrahydrofolate (R02301, EC 6.3.3.2). Catalysed by 5-formyltetrahydrofolate cyclo-ligase: I4Q40_05055.
- Tetrahydrofolate <=> 10-Formyltetrahydrofolate. L-Methionyl-tRNA + 10-Formyltetrahydrofolate <=> Tetrahydrofolate + N-Formylmethionyl-tRNA (R03940, EC 2.1.2.9). Catalysed by methionyl-tRNA formyltransferase: I4Q40_12345.
- Tetrahydrofolate <=> 5,10-Methenyltetrahydrofolate. 5'-Phosphoribosylglycinamide + 5,10-Methenyltetrahydrofolate + H2O <=> 5'-Phosphoribosyl-N-formylglycinamide + Tetrahydrofolate (R04326, EC 2.1.2.2). Catalysed by phosphoribosylglycinamide formyltransferase 1: purN.
- Folate <=> Tetrahydrofolate. Tetrahydrofolate + 2 NADP+ <=> Folate + 2 NADPH + 2 H+ (R00940, EC 1.5.1.3). Catalysed by dihydrofolate reductase: I4Q40_05025, I4Q40_08225.
- Dihydrofolate <=> Folate. Dihydrofolate + NADP+ <=> Folate + NADPH + H+ (R02236, EC 1.5.1.3). Catalysed by dihydrofolate reductase: I4Q40_05025, I4Q40_08225.
- Adenosine <=> Adenine. Adenosine + Orthophosphate <=> Adenine + alpha-D-Ribose 1-phosphate (R01561, EC 2.4.2.1). Catalysed by purine-nucleoside phosphorylase: I4Q40_00270; purine-nucleoside phosphorylase: deoD.
- AMP <=> Adenine. AMP + Diphosphate <=> Adenine + 5-Phospho-alpha-D-ribose 1-diphosphate (R00190, EC 2.4.2.7). Catalysed by adenine phosphoribosyltransferase: I4Q40_06475.
- ATP <=> 3',5'-Cyclic AMP. ATP <=> 3',5'-Cyclic AMP + Diphosphate (R00089, EC 4.6.1.1). Catalysed by adenylate cyclase: I4Q40_06215.
- dATP <=> dADP. dATP + Pyruvate <=> dADP + Phosphoenolpyruvate (R01138, EC 2.7.1.40). Catalysed by pyruvate kinase: pyk.
- dADP <=> dAMP. ATP + dAMP <=> ADP + dADP (R01547, EC 2.7.4.3). Catalysed by adenylate kinase: I4Q40_00430.
- Deoxyadenosine <=> Adenine. Deoxyadenosine + Orthophosphate <=> Adenine + 2-Deoxy-D-ribose 1-phosphate (R02557, EC 2.4.2.1). Catalysed by purine-nucleoside phosphorylase: I4Q40_00270; purine-nucleoside phosphorylase: deoD.
- ATP <=> dATP. ATP + Formate <=> dATP + CO2 + H2O (R11634, EC 1.1.98.6). Catalysed by ribonucleoside-triphosphate reductase (formate): nrdD.
- L-Methionine <=> L-Methionine S-oxide. L-Methionine + Thioredoxin disulfide + H2O <=> L-Methionine S-oxide + Thioredoxin (R02025, EC 1.8.4.14). Catalysed by L-methionine (R)-S-oxide reductase: I4Q40_04745.
- 1-(5'-Phosphoribosyl)-5-amino-4-imidazolecarboxamide <=> 5-Amino-4-imidazolecarboxyamide. 1-(5'-Phosphoribosyl)-5-amino-4-imidazolecarboxamide + Diphosphate <=> 5-Amino-4-imidazolecarboxyamide + 5-Phospho-alpha-D-ribose 1-diphosphate (R04378, EC 2.4.2.7). Catalysed by adenine phosphoribosyltransferase: I4Q40_06475.
- Hypoxanthine <=> Adenine. Adenine + H2O <=> Hypoxanthine + Ammonia (R01244, EC 3.5.4.2). Catalysed by adenine deaminase: ade (I4Q40_11715).
- Hypoxanthine <=> Deoxyinosine. Deoxyinosine + Orthophosphate <=> Hypoxanthine + 2-Deoxy-D-ribose 1-phosphate (R02748, EC 2.4.2.1). Catalysed by purine-nucleoside phosphorylase: I4Q40_00270; purine-nucleoside phosphorylase: deoD.
- IMP <=> Hypoxanthine. IMP + Diphosphate <=> Hypoxanthine + 5-Phospho-alpha-D-ribose 1-diphosphate (R01132, EC 2.4.2.8). Catalysed by hypoxanthine phosphoribosyltransferase: hpt.
- IMP <=> GMP. IMP + Ammonia + NADP+ <=> GMP + NADPH + H+ (R01134, EC 1.7.1.7). Catalysed by GMP reductase: guaC (I4Q40_07760).
- Dimethylallyl diphosphate <=> tRNA containing 6-isopentenyladenosine. Dimethylallyl diphosphate + tRNA adenine <=> Diphosphate + tRNA containing 6-isopentenyladenosine (R01122, EC 2.5.1.75). Catalysed by tRNA dimethylallyltransferase: miaA (I4Q40_10235).
- 3-Methyl-2-oxobutanoic acid <=> L-Valine. L-Valine + Pyruvate <=> 3-Methyl-2-oxobutanoic acid + L-Alanine (R01215, EC 2.6.1.66). Catalysed by alanine-synthesizing transaminase: I4Q40_07985.
- 2-Oxobutanoate <=> Propanoyl-CoA. 2-Oxobutanoate + CoA <=> Propanoyl-CoA + Formate (R06987, EC 2.3.1.54). Catalysed by formate C-acetyltransferase: pflB.
- D-Fructose <=> D-Fructose 6-phosphate. ATP + D-Fructose <=> ADP + D-Fructose 6-phosphate (R00760, EC 2.7.1.4). Catalysed by fructokinase: I4Q40_01615, I4Q40_11905.
- D-Fructose 1-phosphate <=> Glycerone phosphate. D-Fructose 1-phosphate <=> Glycerone phosphate + D-Glyceraldehyde (R02568, EC 4.1.2.13). Catalysed by fructose-bisphosphate aldolase, class II: I4Q40_01895, I4Q40_10210.
- D-Fructose 1-phosphate <=> D-Fructose 1,6-bisphosphate. ATP + D-Fructose 1-phosphate <=> ADP + D-Fructose 1,6-bisphosphate (R13203, EC 2.7.1.56). Catalysed by 1-phosphofructokinase: pfkB (I4Q40_05555).
- D-Mannose <=> D-Mannose 6-phosphate. Protein N(pi)-phospho-L-histidine + D-Mannose <=> Protein histidine + D-Mannose 6-phosphate (R02630, EC 2.7.1.191). Catalysed by mannose PTS system EIIAB component: manX (I4Q40_09930), I4Q40_09935, I4Q40_11310; mannose PTS system EIIC component: I4Q40_09925, I4Q40_11305; mannose PTS system EIID component: I4Q40_09920, I4Q40_11300.
- D-Fructose <=> D-Fructose 1-phosphate. Protein N(pi)-phospho-L-histidine + D-Fructose <=> Protein histidine + D-Fructose 1-phosphate (R03232, EC 2.7.1.202). Catalysed by fructose PTS system EIIA component: I4Q40_01540, I4Q40_11330, I4Q40_12750; fructose PTS system EIIB component: I4Q40_11325, I4Q40_11335, I4Q40_12745; fructose PTS system EIIBC or EIIC component: I4Q40_01535, I4Q40_05560, I4Q40_11320, I4Q40_12740.
- alpha-D-Glucose <=> beta-D-Glucose (R01602, EC 5.1.3.3). Catalysed by aldose 1-epimerase: I4Q40_02155, I4Q40_02315, I4Q40_02540.
- beta-D-Glucose <=> beta-D-Glucose 6-phosphate. ATP + beta-D-Glucose <=> ADP + beta-D-Glucose 6-phosphate (R01600, EC 2.7.1.2). Catalysed by glucokinase: I4Q40_05070.
- alpha-D-Glucose 6-phosphate <=> alpha-D-Glucose. Protein N(pi)-phospho-L-histidine + D-Glucose <=> Protein histidine + alpha-D-Glucose 6-phosphate (R02738, EC 2.7.1.199). Catalysed by maltose/glucose PTS system EIICB component: malX (I4Q40_08685).
- CTP <=> CMP. CTP + H2O <=> CMP + Diphosphate (R00515, EC 3.6.1.-). Catalysed by nucleoside triphosphate pyrophosphatase: maf (I4Q40_00775).
- Cytidine <=> Uridine. Cytidine + H2O <=> Uridine + Ammonia (R01878, EC 3.5.4.5). Catalysed by cytidine deaminase: I4Q40_00240, I4Q40_08705.
- Cytidine <=> Cytosine. Cytidine + Orthophosphate <=> Cytosine + alpha-D-Ribose 1-phosphate (R02296, EC 2.4.2.2). Catalysed by pyrimidine-nucleoside phosphorylase: I4Q40_00230.
- CMP <=> Cytidine. ATP + Cytidine <=> ADP + CMP (R00513, EC 2.7.1.48). Catalysed by uridine kinase: udk (I4Q40_00935).
- CMP <=> Cytidine. UTP + Cytidine <=> UDP + CMP (R00516). Catalysed by uridine kinase: udk.
- CMP <=> Cytidine. GTP + Cytidine <=> GDP + CMP (R00517, EC 2.7.1.48). Catalysed by uridine kinase: udk.
- CMP <=> Cytidine. dATP + Cytidine <=> dADP + CMP (R01548). Catalysed by uridine kinase: udk.
- CMP <=> Cytidine. dGTP + Cytidine <=> dGDP + CMP (R02091). Catalysed by uridine kinase: udk.
- CMP <=> Cytidine. dCTP + Cytidine <=> dCDP + CMP (R02371). Catalysed by uridine kinase: udk.
- CMP <=> Cytidine. dUTP + Cytidine <=> dUDP + CMP (R02372). Catalysed by uridine kinase: udk.
- CDP <=> CMP. ATP + CMP <=> ADP + CDP (R00512, EC 2.7.4.25). Catalysed by CMP/dCMP kinase: I4Q40_08300.
- dUDP <=> dUMP. ATP + dUMP <=> ADP + dUDP (R02098, EC 2.7.4.9). Catalysed by dTMP kinase: I4Q40_10095.
- dUMP <=> dCMP. dCMP + H2O <=> dUMP + Ammonia (R01663, EC 3.5.4.12). Catalysed by dCMP deaminase: I4Q40_07660.
- dUTP <=> UTP. UTP + Formate <=> dUTP + CO2 + H2O (R11635, EC 1.1.98.6). Catalysed by ribonucleoside-triphosphate reductase (formate): nrdD.
- CTP <=> dCTP. CTP + Formate <=> dCTP + CO2 + H2O (R11636, EC 1.1.98.6). Catalysed by ribonucleoside-triphosphate reductase (formate): nrdD.
- L-Serine <=> Dehydroalanine. L-Serine <=> Dehydroalanine + H2O (R00590, EC 4.3.1.17). Catalysed by L-serine dehydratase: sdaAB, sdaAA.
- L-Serine <=> 5,10-Methylenetetrahydromethanopterin. L-Serine + 5,6,7,8-Tetrahydromethanopterin <=> 5,10-Methylenetetrahydromethanopterin + Glycine + H2O (R09099, EC 2.1.2.1). Catalysed by glycine hydroxymethyltransferase: I4Q40_10875.
- Chitin <=> N-Acetyl-D-glucosamine. Chitin + H2O <=> N-Acetyl-D-glucosamine + Chitin (R01206, EC 3.2.1.14). Catalysed by chitinase: I4Q40_09115, I4Q40_10625.
- Chitin <=> Chitobiose. Chitin + H2O <=> Chitobiose + Chitin (R02334, EC 3.2.1.14). Catalysed by chitinase: I4Q40_09115, I4Q40_10625.
- Hydroxyproline <=> L-1-Pyrroline-3-hydroxy-5-carboxylate. Hydroxyproline + NAD+ <=> L-1-Pyrroline-3-hydroxy-5-carboxylate + NADH + H+ (R03291, EC 1.5.1.2). Catalysed by pyrroline-5-carboxylate reductase: proC.
- Hydroxyproline <=> L-1-Pyrroline-3-hydroxy-5-carboxylate. Hydroxyproline + NADP+ <=> L-1-Pyrroline-3-hydroxy-5-carboxylate + NADPH + H+ (R03293, EC 1.5.1.2). Catalysed by pyrroline-5-carboxylate reductase: proC.
- alpha-D-Ribose 1-phosphate <=> D-Ribose 5-phosphate (R01057, EC 5.4.2.2, 5.4.2.7). Catalysed by phosphoglucomutase: I4Q40_04310; phosphopentomutase: deoB (I4Q40_00265).
- UMP <=> UTP. UTP + H2O <=> UMP + Diphosphate (R00662, EC 3.6.1.-). Catalysed by nucleoside triphosphate pyrophosphatase: maf.
- UMP <=> Uracil. UMP + Diphosphate <=> Uracil + 5-Phospho-alpha-D-ribose 1-diphosphate (R00966, EC 2.4.2.9). Catalysed by uracil phosphoribosyltransferase: upp (I4Q40_10865); pyrimidine operon attenuation protein / uracil phosphoribosyltransferase: pyrR (I4Q40_06685).
- UMP <=> Uridine. UTP + Uridine <=> UDP + UMP (R00967). Catalysed by uridine kinase: udk.
- UMP <=> Uridine. GTP + Uridine <=> GDP + UMP (R00968, EC 2.7.1.48). Catalysed by uridine kinase: udk.
- UMP <=> Uridine. ITP + Uridine <=> IDP + UMP (R00970). Catalysed by uridine kinase: udk.
- UMP <=> Uridine. dGTP + Uridine <=> dGDP + UMP (R01880). Catalysed by uridine kinase: udk.
- UMP <=> Uridine. dTTP + Uridine <=> dTDP + UMP (R02097). Catalysed by uridine kinase: udk.
- UMP <=> Uridine. dCTP + Uridine <=> dCDP + UMP (R02327). Catalysed by uridine kinase: udk.
- UMP <=> Uridine. dUTP + Uridine <=> dUDP + UMP (R02332). Catalysed by uridine kinase: udk.
- Thiamin diphosphate <=> Thiamin monophosphate. Thiamin diphosphate + H2O <=> Thiamin monophosphate + Orthophosphate (R00615, EC 3.6.1.-). Catalysed by ribosome biogenesis GTPase / thiamine phosphate phosphatase: rsgA.
- Thiamin diphosphate <=> Thiamin triphosphate. Thiamin diphosphate + ADP <=> Thiamin triphosphate + AMP (R11319, EC 2.7.4.3). Catalysed by adenylate kinase: I4Q40_00430.
- Inositol 1-phosphate <=> myo-Inositol. Inositol 1-phosphate + H2O <=> myo-Inositol + Orthophosphate (R01185, EC 3.1.3.25). Catalysed by myo-inositol-1(or 4)-monophosphatase: I4Q40_07725.
- Menaquinone <=> Menaquinol. Menaquinone + H+ + NADH <=> Menaquinol + NAD+ (R02964, EC 1.6.5.2). Catalysed by NAD(P)H dehydrogenase (quinone): I4Q40_12615.
- meso-2,6-Diaminoheptanedioate <=> UDP-N-acetylmuramoyl-L-alanyl-gamma-D-glutamyl-meso-2,6-diaminopimelate. ATP + UDP-N-acetylmuramoyl-L-alanyl-D-glutamate + meso-2,6-Diaminoheptanedioate <=> ADP + Orthophosphate + UDP-N-acetylmuramoyl-L-alanyl-gamma-D-glutamyl-meso-2,6-diaminopimelate (R02788, EC 6.3.2.13). Catalysed by UDP-N-acetylmuramoyl-L-alanyl-D-glutamate--2,6-diaminopimelate ligase: I4Q40_11975.
- UDP-N-acetylmuramoyl-L-alanyl-gamma-D-glutamyl-meso-2,6-diaminopimelate <=> UDP-N-acetylmuramoyl-L-alanyl-D-glutamyl-6-carboxy-L-lysyl-D-alanyl-D-alanine. ATP + UDP-N-acetylmuramoyl-L-alanyl-gamma-D-glutamyl-meso-2,6-diaminopimelate + D-Alanyl-D-alanine <=> ADP + Orthophosphate + UDP-N-acetylmuramoyl-L-alanyl-D-glutamyl-6-carboxy-L-lysyl-D-alanyl-D-alanine (R04617, EC 6.3.2.10). Catalysed by UDP-N-acetylmuramoyl-tripeptide--D-alanyl-D-alanine ligase: I4Q40_00970, I4Q40_09130.
- UDP-N-acetylmuramoyl-L-alanyl-D-glutamyl-6-carboxy-L-lysyl-D-alanyl-D-alanine <=> Undecaprenyl-diphospho-N-acetylmuramoyl-L-alanyl-D-glutamyl-meso-2,6-diaminopimeloyl-D-alanyl-D-alanine. UDP-N-acetylmuramoyl-L-alanyl-D-glutamyl-6-carboxy-L-lysyl-D-alanyl-D-alanine + di-trans,poly-cis-Undecaprenyl phosphate <=> UMP + Undecaprenyl-diphospho-N-acetylmuramoyl-L-alanyl-D-glutamyl-meso-2,6-diaminopimeloyl-D-alanyl-D-alanine (R05630, EC 2.7.8.13). Catalysed by phospho-N-acetylmuramoyl-pentapeptide-transferase: I4Q40_09820.
- Undecaprenyl-diphospho-N-acetylmuramoyl-L-alanyl-D-glutamyl-meso-2,6-diaminopimeloyl-D-alanyl-D-alanine <=> Undecaprenyl-diphospho-N-acetylmuramoyl-(N-acetylglucosamine)-L-alanyl-D-glutamyl-meso-2,6-diaminopimeloyl-D-alanyl-D-alanine. Undecaprenyl-diphospho-N-acetylmuramoyl-L-alanyl-D-glutamyl-meso-2,6-diaminopimeloyl-D-alanyl-D-alanine + UDP-N-acetyl-alpha-D-glucosamine <=> Undecaprenyl-diphospho-N-acetylmuramoyl-(N-acetylglucosamine)-L-alanyl-D-glutamyl-meso-2,6-diaminopimeloyl-D-alanyl-D-alanine + UDP (R05032, EC 2.4.1.227). Catalysed by UDP-N-acetylglucosamine--N-acetylmuramyl-(pentapeptide) pyrophosphoryl-undecaprenol N-acetylglucosamine transferase: murG (I4Q40_09810).
- Sucrose <=> D-Glucose + D-Fructose. Sucrose + H2O <=> D-Fructose + D-Glucose (R00801, EC 3.2.1.20, 3.2.1.26). Catalysed by alpha-glucosidase: I4Q40_07000; beta-fructofuranosidase: I4Q40_01625.
- alpha,alpha'-Trehalose 6-phosphate <=> D-Glucose. H2O + alpha,alpha'-Trehalose 6-phosphate <=> D-Glucose + D-Glucose 6-phosphate (R00837, EC 3.2.1.93). Catalysed by trehalose-6-phosphate hydrolase: treC (I4Q40_02360).
- Cellobiose <=> D-Glucose. Cellobiose + H2O <=> 2 D-Glucose (R00306, EC 3.2.1.21). Catalysed by beta-glucosidase: I4Q40_03175.
- Cellodextrin <=> Cellobiose. Cellodextrin + (n-2) H2O <=> (n-2) D-Glucose + Cellobiose (R02887, EC 3.2.1.21). Catalysed by beta-glucosidase: I4Q40_03175.
- beta-D-Glucoside <=> D-Glucose. beta-D-Glucoside + H2O <=> D-Glucose + ROH (R03527, EC 3.2.1.21). Catalysed by beta-glucosidase: I4Q40_03175.
- L-Xylulose <=> L-Xylulose 1-phosphate. ATP + L-Xylulose <=> ADP + L-Xylulose 1-phosphate (R01902, EC 2.7.1.5). Catalysed by rhamnulokinase: rhaB (I4Q40_01180).
- L-Xylulose 1-phosphate <=> Glycolaldehyde. L-Xylulose 1-phosphate <=> Glycerone phosphate + Glycolaldehyde (R01785, EC 4.1.2.19). Catalysed by rhamnulose-1-phosphate aldolase: rhaD (I4Q40_01190).
- L-Arabinose <=> L-Ribulose (R01761, EC 5.3.1.4). Catalysed by L-arabinose isomerase: araA (I4Q40_11055).
- (Indol-3-yl)acetamide <=> Indole-3-acetate. (Indol-3-yl)acetamide + H2O <=> Indole-3-acetate + Ammonia (R03096, EC 3.5.1.4). Catalysed by amidase: I4Q40_07105.
- Nicotinate D-ribonucleotide <=> Nicotinate. Nicotinate D-ribonucleotide + Diphosphate + ADP + Orthophosphate <=> Nicotinate + 5-Phospho-alpha-D-ribose 1-diphosphate + ATP + H2O + H+ (R01724, EC 6.3.4.21). Catalysed by nicotinate phosphoribosyltransferase: I4Q40_11125.
- Nicotinate D-ribonucleoside <=> Nicotinate. Nicotinate D-ribonucleoside + Orthophosphate <=> Nicotinate + alpha-D-Ribose 1-phosphate + H+ (R02295, EC 2.4.2.1). Catalysed by purine-nucleoside phosphorylase: I4Q40_00270; purine-nucleoside phosphorylase: deoD.
- NAD+ <=> NADP+. ATP + NAD+ <=> ADP + NADP+ (R00104, EC 2.7.1.23). Catalysed by NAD+ kinase: I4Q40_11515.
- NAD+ <=> Nicotinamide. NAD+ + Histone N6-acetyl-L-lysine + H2O <=> Nicotinamide + Histone-L-lysine + O-Acetyl-ADP-ribose + H+ (R10633, EC 2.3.1.286). Catalysed by NAD-dependent protein deacetylase/lipoamidase: I4Q40_00860.
- NAD+ <=> Nicotinamide. NAD+ + Protein N6-acetyl-L-lysine + H2O <=> Nicotinamide + Protein lysine + O-Acetyl-ADP-ribose + H+ (R10634, EC 2.3.1.286). Catalysed by NAD-dependent protein deacetylase/lipoamidase: I4Q40_00860.
- dGDP <=> dGTP. dGTP + Pyruvate <=> dGDP + Phosphoenolpyruvate (R01858, EC 2.7.1.40). Catalysed by pyruvate kinase: pyk.
- dGDP <=> dGMP. ATP + dGMP <=> ADP + dGDP (R02090, EC 2.7.4.8). Catalysed by guanylate kinase: I4Q40_07075, gmk.
- dCDP <=> dCMP. ATP + dCMP <=> ADP + dCDP (R01665, EC 2.7.4.25). Catalysed by CMP/dCMP kinase: I4Q40_08300.
- L-Alanine <=> D-Alanine (R00401, EC 5.1.1.1). Catalysed by alanine racemase: I4Q40_00985.
- 2,3-Dihydroxytoluene <=> 2-Hydroxy-6-keto-2,4-heptadienoate. 2,3-Dihydroxytoluene + Oxygen <=> 2-Hydroxy-6-keto-2,4-heptadienoate (R04089, EC 1.13.11.2). Catalysed by catechol 2,3-dioxygenase: I4Q40_10990.
- L-Citrulline <=> L-Arginine. L-Arginine + H2O <=> L-Citrulline + Ammonia (R00552, EC 3.5.3.6). Catalysed by arginine deiminase: arcA (I4Q40_05140).
- 4-Guanidinobutanamide <=> 4-Guanidinobutanoate. 4-Guanidinobutanamide + H2O <=> 4-Guanidinobutanoate + Ammonia (R03180, EC 3.5.1.4). Catalysed by amidase: I4Q40_07105.
- Pyridoxamine phosphate <=> Pyridoxamine. ATP + Pyridoxamine <=> ADP + Pyridoxamine phosphate (R02493, EC 2.7.1.35). Catalysed by pyridoxine kinase: I4Q40_06985.
- D-Glucono-1,5-lactone <=> beta-D-Glucose. beta-D-Glucose + NAD+ <=> D-Glucono-1,5-lactone + NADH + H+ (R01520, EC 1.1.1.47). Catalysed by glucose 1-dehydrogenase: I4Q40_05265.
- D-Glucono-1,5-lactone <=> beta-D-Glucose. beta-D-Glucose + NADP+ <=> D-Glucono-1,5-lactone + NADPH + H+ (R01521, EC 1.1.1.47). Catalysed by glucose 1-dehydrogenase: I4Q40_05265.
- D-Gluconic acid <=> 6-Phospho-D-gluconate. ATP + D-Gluconic acid <=> ADP + 6-Phospho-D-gluconate (R01737, EC 2.7.1.12). Catalysed by gluconokinase: I4Q40_12820.
- O-Phospho-L-serine <=> L-Cysteine. O-Phospho-L-serine + Hydrogen sulfide <=> L-Cysteine + Orthophosphate (R07274, EC 2.5.1.47). Catalysed by cysteine synthase: I4Q40_02450, cysK.
- Thymine <=> Thymidine. Thymidine + Orthophosphate <=> Thymine + 2-Deoxy-D-ribose 1-phosphate (R01570, EC 2.4.2.2). Catalysed by pyrimidine-nucleoside phosphorylase: I4Q40_00230.
- Thymidine <=> dTMP. ATP + Thymidine <=> ADP + dTMP (R01567, EC 2.7.1.21). Catalysed by thymidine kinase: I4Q40_10895.
- dTTP <=> dTMP. dTTP + H2O <=> dTMP + Diphosphate (R11323, EC 3.6.1.-). Catalysed by nucleoside triphosphate pyrophosphatase: maf.
- Biotin <=> Biotinyl-5'-AMP. ATP + Biotin <=> Diphosphate + Biotinyl-5'-AMP (R01074, EC 6.3.4.15). Catalysed by BirA family transcriptional regulator, biotin operon repressor / biotin---[acetyl-CoA-carboxylase] ligase: I4Q40_12865.
- Biotinyl-5'-AMP <=> Holo-[carboxylase]. Biotinyl-5'-AMP + Apo-[carboxylase] <=> AMP + Holo-[carboxylase] (R05145, EC 6.3.4.15). Catalysed by BirA family transcriptional regulator, biotin operon repressor / biotin---[acetyl-CoA-carboxylase] ligase: I4Q40_12865.
- HCO3- <=> CO2. HCO3- + H+ <=> CO2 + H2O (R10092, EC 4.2.1.1). Catalysed by carbonic anhydrase: I4Q40_06770.
- Starch <=> Dextrin. Starch <=> Dextrin + Maltose (R02112, EC 3.2.1.133). Catalysed by cyclomaltodextrinase / maltogenic alpha-amylase / neopullulanase: I4Q40_07145.
- Cyclomaltodextrin <=> Maltodextrin. Cyclomaltodextrin + H2O <=> Maltodextrin (R03122, EC 3.2.1.54). Catalysed by cyclomaltodextrinase / maltogenic alpha-amylase / neopullulanase: I4Q40_07145.
- Maltodextrin <=> Maltose. Maltodextrin + H2O <=> Maltose (R11262, EC 3.2.1.133). Catalysed by cyclomaltodextrinase / maltogenic alpha-amylase / neopullulanase: I4Q40_07145.
- Maltose <=> D-Glucose. Maltose + H2O <=> 2 D-Glucose (R00028, EC 3.2.1.20). Catalysed by alpha-glucosidase: I4Q40_07000.
- Maltose <=> D-Glucose. Maltose + Orthophosphate <=> D-Glucose + beta-D-Glucose 1-phosphate (R01555, EC 2.4.1.8). Catalysed by maltose phosphorylase: I4Q40_02165.
- Tetrahydrobiopterin <=> 7,8-Dihydrobiopterin. Tetrahydrobiopterin + NADP+ <=> 7,8-Dihydrobiopterin + NADPH + H+ (R11765, EC 1.5.1.3). Catalysed by dihydrofolate reductase: I4Q40_05025, I4Q40_08225.
- Naringenin 7-O-beta-D-glucoside <=> Naringin. Naringin + H2O <=> Naringenin 7-O-beta-D-glucoside + beta-L-Rhamnose (R13064, EC 3.2.1.40). Catalysed by alpha-L-rhamnosidase: I4Q40_06870.
- Naringenin <=> Naringenin 7-O-beta-D-glucoside. Naringenin 7-O-beta-D-glucoside + H2O <=> Naringenin + beta-D-Glucose (R13081, EC 3.2.1.21). Catalysed by beta-glucosidase: I4Q40_03175.
- (S)-4-Hydroxymandelonitrile <=> Dhurrin. Dhurrin + H2O <=> (S)-4-Hydroxymandelonitrile + beta-D-Glucose (R10035, EC 3.2.1.21). Catalysed by beta-glucosidase: I4Q40_03175.
- S-(Hydroxymethyl)glutathione <=> S-Formylglutathione. S-(Hydroxymethyl)glutathione + NAD+ <=> S-Formylglutathione + NADH + H+ (R06983, EC 1.1.1.284). Catalysed by S-(hydroxymethyl)glutathione dehydrogenase / alcohol dehydrogenase: I4Q40_01755.

Name of this pathway: Metabolic pathways - Enterococcus lactis
KEGG pathway elac01100
